One subsystem of SRR9274634.asm1 (Gibbons-Lab/2021_microbiome_course_data), a genome-scale metabolic model of an organism or community that the file does not name: 21 reactions and 8 genes.
The model file names no subsystems; reactions are grouped by the subsystem or pathway that their identifiers have in BiGG, VMH, KEGG or MetaCyc, so a group may be only a fragment of its pathway.

1. DATP:uridine 5'-phosphotransferase, EC 2.7.1.48
   DATP + Uridine -> DADP + H+ + UMP  (cytosol)
   Genes: k141_308_27
   KEGG R01549; MetaNetX MNXR97177

2. DCMP deaminase, EC 3.5.4.12
   DCMP + H2O + H+ -> DUMP + Ammonium  (cytosol)
   Genes: k141_119_5 or k141_185_8
   Rhea 22924, 22925; KEGG R01663; MetaNetX MNXR97185

3. DGTP:uridine 5'-phosphotransferase, EC 2.7.1.48
   DGTP + Uridine -> DGDP + H+ + UMP  (cytosol)
   Genes: k141_308_27
   KEGG R01880; MetaNetX MNXR97351

4. Dihydropyrimidinase, EC 3.5.2.2
   5,6-dihydrouracil + H2O -> N-Carbamoyl-beta-alanine + H+  (cytosol)
   Genes: k141_35_35
   Rhea 16121, 16122; KEGG R02269; MetaNetX MNXR97432

5. Beta-ureidopropionase, EC 3.5.1.6
   N-Carbamoyl-beta-alanine + H2O + 2 H+ -> Beta-Alanine + CO2 + Ammonium  (cytosol)
   Genes: k141_51_1
   Rhea 11184, 11185; KEGG R00905; MetaNetX MNXR96347

6. DTTP:uridine 5'-phosphotransferase, EC 2.7.1.48
   DTTP + Uridine -> DTDP + H+ + UMP  (cytosol)
   Genes: k141_308_27
   KEGG R02097; MetaNetX MNXR97811

7. Pyrimidine-nucleoside phosphorylase (cytosine), EC 2.4.2.2
   Cytosine + Alpha-D-Ribose 1-phosphate <-> Cytidine + Phosphate  (cytosol)
   KEGG R02296; MetaNetX MNXR103376

8. DATP:cytidine 5'-phosphotransferase, EC 2.7.1.48
   Cytidine + DATP -> CMP + DADP + H+  (cytosol)
   Genes: k141_308_27
   KEGG R01548; MetaNetX MNXR97172

9. DCTP:cytidine 5'-phosphotransferase, EC 2.7.1.48
   Cytidine + DCTP -> CMP + DCDP + H+  (cytosol)
   Genes: k141_308_27
   KEGG R02371; MetaNetX MNXR97200

10. DGTP:cytidine 5'-phosphotransferase, EC 2.7.1.48
   Cytidine + DGTP -> CMP + DGDP + H+  (cytosol)
   Genes: k141_308_27
   KEGG R02091; MetaNetX MNXR97326

11. DTTP:cytidine 5'-phosphotransferase, EC 2.7.1.48
   Cytidine + DTTP -> CMP + DTDP + H+  (cytosol)
   Genes: k141_308_27
   KEGG R02096; MetaNetX MNXR97808

12. DUTP:cytidine 5'-phosphotransferase, EC 2.7.1.48
   Cytidine + DUTP <-> CMP + DUDP + H+  (cytosol)
   Genes: k141_308_27
   KEGG R02372; MetaNetX MNXR97821

13. ITP:cytidine 5'-phosphotransferase, EC 2.7.1.48
   Cytidine + ITP -> CMP + H+ + IDP  (cytosol)
   Genes: k141_187_27 or k141_308_27
   KEGG R00962; MetaNetX MNXR100885

14. Pyruvate kinase(5), EC 2.7.1.40
   H+ + IDP + Phosphoenolpyruvate -> ITP + Pyruvate  (cytosol)
   Genes: k141_233_70
   KEGG R00724; MetaNetX MNXR103374

15. Uridine kinase (ITP:Uridine), EC 2.7.1.48
   ITP + Uridine -> H+ + IDP + UMP  (cytosol)
   Genes: k141_187_27 or k141_308_27
   KEGG R00970; MetaNetX MNXR105164

16. UTP:cytidine 5'-phosphotransferase, EC 2.7.1.48
   Cytidine + UTP -> CMP + H+ + UDP  (cytosol)
   Genes: k141_308_27
   KEGG R00516; MetaNetX MNXR105173

17. RNTR3_2
   CTP + Reduced FMN -> DCTP + FMN C17H19N4O9P + H2O  (cytosol)
   Genes: k141_182_21

18. DCTP:uridine 5'-phosphotransferase, EC 2.7.1.48
   DCTP + Uridine -> DCDP + H+ + UMP  (cytosol)
   Genes: k141_308_27
   KEGG R02327; MetaNetX MNXR97206

19. RNTR4_2
   Reduced FMN + UTP -> DUTP + FMN C17H19N4O9P + H2O  (cytosol)
   Genes: k141_182_21

20. DUTP:uridine 5'-phosphotransferase, EC 2.7.1.48
   DUTP + Uridine -> DUDP + H+ + UMP  (cytosol)
   Genes: k141_308_27
   KEGG R02332; MetaNetX MNXR97823

21. UTP:uridine 5'-phosphotransferase, EC 2.7.1.48
   Uridine + UTP -> H+ + UDP + UMP  (cytosol)
   Genes: k141_308_27
   KEGG R00967; MetaNetX MNXR105177

Genes: k141_51_1, k141_308_27, k141_119_5, k141_185_8, k141_35_35, k141_187_27, k141_233_70, k141_182_21

Subsystem: Pyrimidine metabolism